One subsystem of AGORA2 Haemophilus influenzae F3047, a genome-scale metabolic model of Haemophilus influenzae F3047, version 2.01: 8 reactions and 3 genes.
Reactions are grouped by the subsystem they have in other AGORA2 strains.

- Acetyl-CoA + Butanoyl-CoA <=> 3-Oxohexanoyl-CoA + CoA in the cytoplasm. acetyl-CoA C-acyltransferase (butanoyl-CoA) (r) (EC 2.3.1.16), encoded by HICON_RS10025 or HICON_RS10025.
- Acetyl-CoA + Hexanoyl-CoA (n-C6:0CoA) <=> 3-Oxooctanoyl-CoA + CoA in the cytoplasm. acetyl-CoA C-acyltransferase (hexanoyl-CoA) (r) (EC 2.3.1.16), encoded by HICON_RS10025.
- Acetyl-CoA + Octanoyl-CoA (n-C8:0CoA) <=> 3-Oxodecanoyl-CoA + CoA in the cytoplasm. acetyl-CoA C-acyltransferase (octanoyl-CoA) (r) (EC 2.3.1.16), encoded by HICON_RS10025.
- Acetyl-CoA + Decanoyl-CoA (n-C10:0CoA) <=> 3-Oxododecanoyl-CoA + CoA in the cytoplasm. acetyl-CoA C-acyltransferase (decanoyl-CoA) (r) (EC 2.3.1.16), encoded by HICON_RS10025.
- Acetyl-CoA + Dodecanoyl-CoA (n-C12:0CoA) <=> 3-Oxotetradecanoyl-CoA + CoA in the cytoplasm. acetyl-CoA C-acyltransferase (dodecanoyl-CoA) (r) (EC 2.3.1.16), encoded by HICON_RS10025.
- Acetyl-CoA + Tetradecanoyl-CoA (n-C14:0CoA) <=> 3-oxopalmitoyl-CoA(4-) + CoA in the cytoplasm. acetyl-CoA C-acyltransferase (tetradecanoyl-CoA) (r) (EC 2.3.1.16), encoded by HICON_RS10025.
- acyl carrier protein + Acetyl-CoA <=> Acetyl-ACP + CoA in the cytoplasm. Acetyl Coenzyme A Acp Transacylase (EC 2.3.1.38), encoded by HICON_RS05590 and unknown gene.
- acyl carrier protein + Malonyl-CoA <=> CoA + Malonyl-[acyl-carrier protein] in the cytoplasm. Malonyl Coenzyme A-Acp Transacylase (EC 2.3.1.85), encoded by HICON_RS05595.

Subsystem: Fatty acid oxidation